AGORA2 Salmonella enterica subsp enterica serovar Hadar str 2012K 0272: Terpenoid backbone biosynthesis
Organism: Salmonella enterica subsp enterica serovar Hadar str 2012K 0272
19 reactions and 18 genes.

1. 1-deoxy-D-xylulose 5-phosphate synthase (DXPS), EC 4.1.3.37
   Glyceraldehyde 3-phosphate + H+ + Pyruvate → CO2 + 1-deoxy-D-xylulose 5-phosphate  (cytosol)
   Genes: 1328328.3.2257.peg
   MetaNetX MNXR55306

2. 1-deoxy-D-xylulose reductoisomerase, reversible (DXPRIr), EC 1.1.1.267
   1-deoxy-D-xylulose 5-phosphate + H+ + NADPH ⇌ 2-C-methyl-D-erythritol 4-phosphate + NADP+  (cytosol)
   Genes: L092_RS0116310 or WP_000811905.1
   MetaNetX MNXR1818

3. 2-C-methyl-D-erythritol 4-phosphate cytidylyltransferase (MEPCT), EC 2.7.7.60
   2-C-methyl-D-erythritol 4-phosphate + CTP + H+ → 4-(cytidine 5-diphospho)-2-C-methyl-D-erythritol + Diphosphate  (cytosol)
   Genes: L092_RS0102595 or WP_000741649.1
   MetaNetX MNXR69431

4. 4-(cytidine 5-diphospho)-2-C-methyl-D-erythritol kinase (CDPMEK), EC 2.7.1.148
   4-(cytidine 5-diphospho)-2-C-methyl-D-erythritol + ATP → 2-phospho-4-(cytidine 5-diphospho)-2-C-methyl-D-erythritol + ADP + H+  (cytosol)
   Genes: L092_RS0114270
   MetaNetX MNXR1102

5. 2-C-methyl-D-erythritol 2,4-cyclodiphosphate synthase (MECDPS), EC 4.6.1.12
   2-phospho-4-(cytidine 5-diphospho)-2-C-methyl-D-erythritol → 2-C-methyl-D-erythritol 2,4-cyclodiphosphate + CMP  (cytosol)
   Genes: WP_001219244.1 or L092_RS0102600
   MetaNetX MNXR3474

6. 2C-methyl-D-erythritol 2,4 cyclodiphosphate dehydratase (MECDPDH2), EC 1.17.7.1
   2-C-methyl-D-erythritol 2,4-cyclodiphosphate + NADH → 1-hydroxy-2-methyl-2-(E)-butenyl 4-diphosphate + H2O + NAD+  (cytosol)
   Genes: L092_RS0116425
   MetaNetX MNXR55700

7. 1-hydroxy-2-methyl-2-(E)-butenyl 4-diphosphate reductase (dmpp) (DMPPS), EC 1.17.1.2
   1-hydroxy-2-methyl-2-(E)-butenyl 4-diphosphate + H+ + NADH → Dimethylallyl diphosphate + H2O + NAD+  (cytosol)
   Genes: WP_001166422.1 or L092_RS0101735
   MetaNetX MNXR68731

8. Dimethylallyl-diphosphate:aspulvinone-E dimethylallyltransferase (DMADPMAT)
   Aspulvinone E + 2 Dimethylallyl diphosphate ⇌ Aspulvinone H + 2 Diphosphate  (cytosol)
   Genes: L092_RS0112840

9. 4-hydroxy-3-methylbut-2-enyl diphosphate reductase (NADP), reversible (DMPPS2r), EC 1.17.1.2
   1-hydroxy-2-methyl-2-(E)-butenyl 4-diphosphate + H+ + NADPH ⇌ Dimethylallyl diphosphate + H2O + NADP+  (cytosol)
   Genes: WP_001166422.1 or L092_RS0101735
   MetaNetX MNXR71767

10. dimethylallyl-diphosphate:leachianone-G 2-dimethylallyltransferase (LCNGDMAT)
   Dimethylallyl diphosphate + Leachianone G ⇌ Diphosphate + Sophoraflavanone G  (cytosol)
   Genes: L092_RS0104855

11. dimethylallyl-diphosphate:naringenin 8-dimethylallyltransferase (NGNDMAT)
   Dimethylallyl diphosphate + Naringenin ⇌ Flavaprenin + Diphosphate  (cytosol)
   Genes: L092_RS0100485 or WP_000139639.1

12. 1-hydroxy-2-methyl-2-(E)-butenyl 4-diphosphate reductase (ipdp) (IPDPS), EC 1.17.1.2
   1-hydroxy-2-methyl-2-(E)-butenyl 4-diphosphate + H+ + NADH → H2O + Isopentenyl diphosphate + NAD+  (cytosol)
   Genes: L092_RS0101735 or WP_001166422.1
   MetaNetX MNXR55660

13. geranylgeranyltranstransferase (GGTT), EC 2.5.1.81
   2-trans,6-trans,10-trans-geranylgeranyl diphosphate(3-) + Isopentenyl diphosphate → all-trans-Pentaprenyl diphosphate + Diphosphate  (cytosol)
   Genes: WP_001047354.1 or L092_RS0119580
   MetaNetX MNXR71442

14. trans-pentaprenyltranstransferase (PPTT), EC 2.5.1.90
   Isopentenyl diphosphate + all-trans-Pentaprenyl diphosphate → all-trans-Hexaprenyl diphosphate + Diphosphate  (cytosol)
   Genes: L092_RS0119580 or WP_001047354.1
   MetaNetX MNXR74519

15. trans-hexaprenyltranstransferase (HEXTT), EC 2.5.1.30
   all-trans-Hexaprenyl diphosphate + Isopentenyl diphosphate → all-trans-Heptaprenyl diphosphate + Diphosphate  (cytosol)
   Genes: L092_RS0119580 or WP_001047354.1
   MetaNetX MNXR69238

16. all-trans-Heptaprenyltransferase (HETT), EC 2.5.1.90
   all-trans-Heptaprenyl diphosphate + Isopentenyl diphosphate → all-trans-Octaprenyl diphosphate + Diphosphate  (cytosol)
   Genes: WP_001047354.1 or L092_RS0119580
   MetaNetX MNXR74518

17. isopentenyl-diphosphateNAD(P)+ oxidoreductase (IPDPS2), EC 1.17.1.2
   1-hydroxy-2-methyl-2-(E)-butenyl 4-diphosphate + H+ + NADPH → H2O + Isopentenyl diphosphate + NADP+  (cytosol)
   Genes: WP_001166422.1 or L092_RS0101735
   MetaNetX MNXR57060

18. S-prenyl-L-cysteine:oxygen oxidoreductase (PCYSOR)
   H2O + O2 + Prenyl-L-cysteine → L-cysteine + Hydrogen peroxide + Prenal  (cytosol)
   Genes: WP_000051472.1

19. solanesyl-diphosphate:4-hydroxybenzoate nonaprenyltransferase (SDPNPT)
   4-hydroxybenzoate + all-trans-Nonaprenyl diphosphate; solanesyl diphosphate ⇌ Nonaprenyl-4-hydroxybenzoate + Diphosphate  (cytosol)
   Genes: L092_RS0112840